Membrane Lipid Metabolism in Escherichia coli str. K-12 substr. MG1655
Subsystem of EciJR904TKs_sbml2_fluxbounds-fixed-v1 (JBEI/limitfluxtocore), a genome-scale metabolic model of Escherichia coli str. K-12 substr. MG1655. It holds 21 reactions and 19 genes.
The model file names no subsystems; reactions are grouped by the subsystem or pathway that their identifiers have in BiGG, VMH, KEGG or MetaCyc, so a group may be only a fragment of its pathway.

1. acetyl CoA C acetyltransferase (ACACT1r), EC 2.3.1.9
   2 Acetyl CoA -> Acetoacetyl CoA + CoA  (cytosol)
   Genes: atoB [b2224]

2. Acetyl CoA ACP transacylase (ACOATA), EC 2.3.1.-, 2.3.1.179, 2.3.1.180
   Acetyl CoA + acyl carrier protein -> Acetyl ACP + CoA  (cytosol)
   Genes: fabH [b1091]

3. beta ketoacyl ACP synthase (KAS14), EC 2.3.1.-, 2.3.1.179, 2.3.1.180
   Acetyl ACP + Malonyl acyl carrier protein + H -> Acetoacetyl ACP + acyl carrier protein + CO2  (cytosol)
   Genes: fabB [b2323] or fabF [b1095]

4. Malonyl CoA ACP transacylase (MCOATA), EC 2.3.1.-, 2.3.1.0, 2.3.1.39
   Malonyl CoA + acyl carrier protein <-> Malonyl acyl carrier protein + CoA  (cytosol)
   Genes: fabD [b1092]

5. Fatty acid biosynthesis n C120 (C120SN)
   Acetoacetyl ACP + 10 Nicotinamide adenine dinucleotide phosphate reduced + 4 Malonyl acyl carrier protein + 14 H -> 10 NADP+ + 5 H2O + 4 acyl carrier protein + Dodecanoyl ACP n C120ACP + 4 CO2  (cytosol)
   Genes: (fabA [b0954] and fabB [b2323] and fabG [b1093] and fabI [b1288]) or (fabB [b2323] and fabG [b1093] and fabI [b1288] and fabZ [b0180]) or (fabF [b1095] and fabG [b1093] and fabI [b1288] and fabZ [b0180]) or (fabA [b0954] and fabF [b1095] and fabG [b1093] and fabI [b1288])

6. 3 hydroxy myristoyl ACP synthesis (KAS16)
   Nicotinamide adenine dinucleotide phosphate reduced + Malonyl acyl carrier protein + Dodecanoyl ACP n C120ACP + 2 H -> NADP+ + R 3 Hydroxytetradecanoyl acyl carrier protein + acyl carrier protein + CO2  (cytosol)
   Genes: (fabB [b2323] and fabG [b1093]) or (fabF [b1095] and fabG [b1093])

7. Fatty acid biosynthesis n C140 (C140SN)
   Acetoacetyl ACP + 12 Nicotinamide adenine dinucleotide phosphate reduced + 5 Malonyl acyl carrier protein + 17 H -> 5 acyl carrier protein + 12 NADP+ + 6 H2O + Myristoyl ACP n C140ACP + 5 CO2  (cytosol)
   Genes: (fabA [b0954] and fabB [b2323] and fabG [b1093] and fabI [b1288]) or (fabB [b2323] and fabG [b1093] and fabI [b1288] and fabZ [b0180]) or (fabF [b1095] and fabG [b1093] and fabI [b1288] and fabZ [b0180]) or (fabA [b0954] and fabF [b1095] and fabG [b1093] and fabI [b1288])

8. Phosphatidic acid synthase Ecoli (PASYN_EC)
   0.04 Myristoyl ACP n C140ACP + 0.1 cis tetradec 7 enoyl acyl carrier protein n C141 + 0.14 cis hexadec 9 enoyl acyl carrier protein n C161 + 0.72 Palmitoyl ACP n C160ACP + cis octadec 11 enoyl acyl carrier protein n C181 + Glycerol 3 phosphate -> 2 acyl carrier protein + 0.02 phosphatidate Ecoli  (cytosol)
   Genes: plsB [b4041] and plsC [b3018]

9. CDP Diacylglycerol synthetase Ecoli (DASYN_EC)
   0.02 phosphatidate Ecoli + CTP + H <-> 0.02 CDPdiacylglycerol E coli + Diphosphate  (cytosol)
   Genes: cdsA [b0175]

10. CDP Diacylglycerol pyrophostatase Ecoli (CDAPPA_EC)
   0.02 CDPdiacylglycerol E coli + H2O -> 0.02 phosphatidate Ecoli + CMP + 2 H  (cytosol)
   Genes: cdh [b3918]

11. Phosphatidylglycerol synthase Ecoli (PGSA_EC)
   0.02 CDPdiacylglycerol E coli + Glycerol 3 phosphate <-> CMP + H + 0.02 Phosphatidylglycerophosphate Ecoli  (cytosol)
   Genes: pgsA [b1912]

12. Phosphatidylglycerol phosphate phosphatase Ecoli (PGPP_EC), EC 3.1.3.27
   H2O + 0.02 Phosphatidylglycerophosphate Ecoli -> 0.02 Phosphatidylglycerol Ecoli + Phosphate  (cytosol)
   Genes: pgpA [b0418] or pgpB [b1278]

13. Cardiolipin Synthase Ecoli (CLPNS_EC)
   0.04 Phosphatidylglycerol Ecoli <-> 0.02 Cardiolipin Ecoli + Glycerol  (cytosol)
   Genes: clsA [b1249]

14. Phosphatidylserine syntase Ecoli (PSSA_EC)
   0.02 CDPdiacylglycerol E coli + L Serine -> 0.02 phosphatidylserine Ecoli + CMP + H  (cytosol)
   Genes: pssA [b2585]

15. Phosphatidylserine decarboxylase Ecoli (PSD_EC), EC 4.1.1.65
   0.02 phosphatidylserine Ecoli + H -> 0.02 Phosphatidylethanolamine ecoli + CO2  (cytosol)
   Genes: psd [b4160]

16. Fatty acid biosynthesis n C141 (C141SN)
   Acetoacetyl ACP + 11 Nicotinamide adenine dinucleotide phosphate reduced + 5 Malonyl acyl carrier protein + 16 H -> 11 NADP+ + cis tetradec 7 enoyl acyl carrier protein n C141 + 6 H2O + 5 acyl carrier protein + 5 CO2  (cytosol)
   Genes: fabA [b0954] and fabB [b2323] and fabG [b1093] and fabI [b1288] and fabZ [b0180]

17. Fatty acid biosynthesis n C160 (C160SN)
   Acetoacetyl ACP + 14 Nicotinamide adenine dinucleotide phosphate reduced + 6 Malonyl acyl carrier protein + 20 H -> 14 NADP+ + 7 H2O + Palmitoyl ACP n C160ACP + 6 acyl carrier protein + 6 CO2  (cytosol)
   Genes: (fabA [b0954] and fabB [b2323] and fabG [b1093] and fabI [b1288]) or (fabB [b2323] and fabG [b1093] and fabI [b1288] and fabZ [b0180]) or (fabF [b1095] and fabG [b1093] and fabI [b1288] and fabZ [b0180]) or (fabA [b0954] and fabF [b1095] and fabG [b1093] and fabI [b1288])

18. Fatty acid biosynthesis n C161 (C161SN)
   Acetoacetyl ACP + 13 Nicotinamide adenine dinucleotide phosphate reduced + 6 Malonyl acyl carrier protein + 19 H -> 13 NADP+ + 7 H2O + cis hexadec 9 enoyl acyl carrier protein n C161 + 6 acyl carrier protein + 6 CO2  (cytosol)
   Genes: fabA [b0954] and fabB [b2323] and fabG [b1093] and fabI [b1288] and fabZ [b0180]

19. Fatty acid biosynthesis n C181 (C181SN)
   Acetoacetyl ACP + 15 Nicotinamide adenine dinucleotide phosphate reduced + 7 Malonyl acyl carrier protein + 22 H -> 15 NADP+ + 8 H2O + cis octadec 11 enoyl acyl carrier protein n C181 + 7 acyl carrier protein + 7 CO2  (cytosol)
   Genes: fabA [b0954] and fabB [b2323] and fabF [b1095] and fabG [b1093] and fabI [b1288] and fabZ [b0180]

20. beta ketoacyl ACP synthase 2 (KAS15), EC 2.3.1.180
   Acetyl CoA + Malonyl acyl carrier protein + H -> Acetoacetyl ACP + CoA + CO2  (cytosol)
   Genes: fabH [b1091]

21. Malonyl ACP decarboxylase (MACPD), EC 2.3.1, 4.1.1.87
   Malonyl acyl carrier protein + H -> Acetyl ACP + CO2  (cytosol)
   Genes: fabB [b2323]